A KEGG organism pathway
Organism: Pseudomonas paraeruginosa (Prokaryotes > Bacteria > other Gammaproteobacteria > Pseudomonas)
Projected from a reference pathway through KEGG orthologs, so not all of it need apply to this organism.
Only part of this genome's gene assignments is listed here.

## Reactions
- 2-Chloromaleylacetate => 2-Maleylacetate. 2-Chloromaleylacetate + NADH <=> 2-Maleylacetate + NAD+ + Cl- (R05355, EC 1.3.1.32). Catalysed by maleylacetate reductase: B7D75_17810.
- Benzene-1,2,4-triol => 2-Maleylacetate. Benzene-1,2,4-triol + Oxygen <=> 2-Maleylacetate (R03891, EC 1.13.11.37). Catalysed by hydroxyquinol 1,2-dioxygenase: B7D75_17805.
- 2,5-Dichloro-4-oxohex-2-enedioate => 2-Chloro-3-oxoadipate. 2,5-Dichloro-4-oxohex-2-enedioate + 2 NADH + 2 H+ <=> 2-Chloro-3-oxoadipate + Hydrochloric acid + 2 NAD+ (R06848, EC 1.3.1.32). Catalysed by maleylacetate reductase: B7D75_17810.
- 4-Chlorocatechol => 3-Chloro-cis,cis-muconate. 4-Chlorocatechol + Oxygen <=> 3-Chloro-cis,cis-muconate (R04258, EC 1.13.11.1). Catalysed by catechol 1,2-dioxygenase: catA (B7D75_12645).
- 3-Chloro-cis,cis-muconate => Protoanemonin. 3-Chloro-cis,cis-muconate <=> Protoanemonin + Hydrochloric acid + CO2 (R05390, EC 5.5.1.1). Catalysed by muconate cycloisomerase: B7D75_12635.
- Tetrachlorocatechol => Tetrachloro-cis,cis-muconate. Tetrachlorocatechol + Oxygen <=> Tetrachloro-cis,cis-muconate (R09134, EC 1.13.11.1). Catalysed by catechol 1,2-dioxygenase: catA.
- 2,3,5-Trichloromaleylacetate => 2,4-Dichloro-3-oxoadipate. 2,3,5-Trichloromaleylacetate + 2 NADH + 2 H+ <=> 2,4-Dichloro-3-oxoadipate + 2 NAD+ + Hydrochloric acid (R09137, EC 1.3.1.32). Catalysed by maleylacetate reductase: B7D75_17810.
- 2,3,5-Trichloromaleylacetate => 2,4-Dichloro-3-oxoadipate. 2,3,5-Trichloromaleylacetate + 2 NADPH + 2 H+ <=> 2,4-Dichloro-3-oxoadipate + 2 NADP+ + Hydrochloric acid (R09138, EC 1.3.1.32). Catalysed by maleylacetate reductase: B7D75_17810.

Name of this pathway: Chlorocyclohexane and chlorobenzene degradation - Pseudomonas paraeruginosa
KEGG pathway ppaa00361
Class: Metabolism > Xenobiotics biodegradation and metabolism
